One subsystem of Streptococcus_37 (cgj-tang/MAMBO_MCMC_run), a genome-scale metabolic model of an organism or community that the file does not name: 13 reactions and 12 genes.
The model file names no subsystems; reactions are grouped by the subsystem or pathway that their identifiers have in BiGG, VMH, KEGG or MetaCyc, so a group may be only a fragment of its pathway.

1. 2-Deoxy-D-ribose 1-phosphate 1,5-phosphomutase, EC 5.4.2.7
   deoxyribose-1-phosphate <=> deoxyribose-5-phosphate  (cytosol_0)
   Genes: kb|g.3258.peg.1303

2. Deoxyribokinase, EC 2.7.1.15
   ADP + deoxyribose-5-phosphate <=> ATP + Thyminose  (cytosol_0)
   Genes: kb|g.3258.peg.1615

3. 2-Deoxy-D-ribose-5-phosphate acetaldehyde-lyase, EC 4.1.2.4
   deoxyribose-5-phosphate <=> Acetaldehyde + Glyceraldehyde3-phosphate  (cytosol_0)
   Genes: kb|g.3258.peg.1135

4. Sedoheptulose-7-phosphate:D-glyceraldehyde-3-phosphate, EC 2.2.1.2
   Glyceraldehyde3-phosphate + Sedoheptulose7-phosphate <=> D-fructose-6-phosphate + D-Erythrose4-phosphate  (cytosol_0)
   Genes: kb|g.3258.peg.551

5. beta-D-Glucose-6-phosphate:NADP+ 1-oxoreductase, EC 1.1.1.49
   NADP + beta-D-Glucose 6-phosphate <=> NADPH + H+ + 6-phospho-D-glucono-1-5-lactone  (cytosol_0)
   Genes: kb|g.3258.peg.1660

6. 6-Phospho-D-glucono-1,5-lactone lactonohydrolase, EC 3.1.1.31
   H2O + 6-phospho-D-glucono-1-5-lactone => H+ + 6-Phospho-D-gluconate  (cytosol_0)
   Genes: kb|g.3258.peg.1755

7. 6-Phospho-D-gluconate:NADP+ 2-oxidoreductase (decarboxylating), EC 1.1.1.351, 1.1.1.44
   NADP + 6-Phospho-D-gluconate => NADPH + CO2 + D-Ribulose5-phosphate  (cytosol_0)
   Genes: kb|g.3258.peg.1257

8. D-Ribulose-5-phosphate 3-epimerase, EC 5.1.3.1
   D-Ribulose5-phosphate <=> D-Xylulose5-phosphate  (cytosol_0)
   Genes: kb|g.3258.peg.1632

9. D-Xylulose 5-phosphate D-glyceraldehyde-3-phosphate-lyase, EC 4.1.2.22, 4.1.2.9
   Phosphate + H+ + D-Xylulose5-phosphate => H2O + Glyceraldehyde3-phosphate + Acetylphosphate  (cytosol_0)
   Genes: kb|g.3258.peg.88

10. D-Ribose-5-phosphate ketol-isomerase, EC 5.3.1.6
   ribose-5-phosphate <=> D-Ribulose5-phosphate  (cytosol_0)
   Genes: kb|g.3258.peg.1164

11. ATP:D-ribose 5-phosphotransferase, EC 2.7.1.15
   ATP + D-Ribose <=> ADP + ribose-5-phosphate  (cytosol_0)
   Genes: kb|g.3258.peg.1615

12. ATP:D-ribose-5-phosphate pyrophosphotransferase, EC 2.7.6.1
   ATP + ribose-5-phosphate <=> AMP + PRPP  (cytosol_0)
   Genes: (kb|g.3258.peg.1073) or (kb|g.3258.peg.1611)

13. D-Ribose 1,5-phosphomutase, EC 5.4.2.2, 5.4.2.7
   Ribose 1-phosphate <=> ribose-5-phosphate  (cytosol_0)
   Genes: kb|g.3258.peg.1303

Genes: kb|g.3258.peg.551, kb|g.3258.peg.1632, kb|g.3258.peg.1303, kb|g.3258.peg.1660, kb|g.3258.peg.1615, kb|g.3258.peg.88, kb|g.3258.peg.1073, kb|g.3258.peg.1611, kb|g.3258.peg.1164, kb|g.3258.peg.1135, kb|g.3258.peg.1257, kb|g.3258.peg.1755

Subsystem: Pentose phosphate pathway